Pathway: Base excision repair - Leptolyngbya sp. 15MV
KEGG pathway lepv03410
Organism: Leptolyngbya sp. 15MV (Prokaryotes > Bacteria > Cyanobacteriota > Leptolyngbya)
Genes are placed on KEGG's reference pathway by orthology. The organism may not use every step.
Only part of this genome's gene assignments is listed here.
Class: Genetic Information Processing > Replication and repair

Base excision repair (BER) is the predominant DNA damage repair pathway for the processing of small base lesions, derived from oxidation and alkylation damages. BER is normally defined as DNA repair initiated by lesion-specific DNA glycosylases and completed by either of the two sub-pathways: short-patch BER where only one nucleotide is replaced and long-patch BER where 2-13 nucleotides are replaced. Each sub-pathway of BER relies on the formation of protein complexes that assemble at the site of the DNA lesion and facilitate repair in a coordinated fashion. This process of complex formation appears to provide an increase in specificity and efficiency to the BER pathway, thereby facilitating the maintenance of genome integrity by preventing the accumulation of highly toxic repair intermediates.

Genes:
  J4558_04115: hypothetical protein [K01247; EC 3.2.2.21]
  mutM (J4558_26040): formamidopyrimidine-DNA glycosylase [K10563; EC 3.2.2.23, 4.2.99.18]
  nth (J4558_06590): endonuclease III [K10773; EC 3.2.2.-, 4.2.99.18]
  nth (J4558_14410): endonuclease III [K10773; EC 3.2.2.-, 4.2.99.18]
